Growth in Saccharomyces cerevisiae S288C
Subsystem of Model Exported from COBRA Toolbox (hongzhonglu/yeast_GEM_multi_omics_analysis), a genome-scale metabolic model of Saccharomyces cerevisiae S288C. It holds 9 reactions.

- lipid backbone + lipid chain -> lipid in the cytoplasm. lipid pseudoreaction - merge, no gene assigned. pseudo-reaction part of the SLIMEr formalism (PR #112); units in mg/gDWh
- 55.3 ATP + 55.3 H2O + lipid + protein + carbohydrate + RNA + DNA + cofactor + ion -> 55.3 ADP + biomass + 55.3 H+ + 55.3 phosphate in the cytoplasm. biomass pseudoreaction, no gene assigned.
- ATP + H2O -> ADP + H+ + phosphate in the cytoplasm. non-growth associated maintenance reaction, no gene assigned.
- 0.527012 Ala-tRNA(Ala) + 0.184592 Arg-tRNA(Arg) + 0.11682 Asn-tRNA(Asn) + 0.341731 Asp-tRNA(Asp) + 0.00758126 Cys-tRNA(Cys) + 0.12107 Gln-tRNA(Gln) + 0.34667 Glu-tRNA(Glu) + 0.333575 Gly-tRNA(Gly) + 0.0761572 His-tRNA(His) + 0.22135 Ile-tRNA(Ile) + 0.340467 Leu-tRNA(Leu) + 0.328751 Lys-tRNA(Lys) + 0.0582379 Met-tRNA(Met) + 0.153808 Phe-tRNA(Phe) + 0.189187 Pro-tRNA(Pro) + 0.212964 Ser-tRNA(Ser) + 0.219857 Thr-tRNA(Thr) + 0.0326224 Trp-tRNA(Trp) + 0.117165 Tyr-tRNA(Tyr) + 0.30394 Val-tRNA(Val) -> 0.527012 tRNA(Ala) + 0.184592 tRNA(Arg) + 0.11682 tRNA(Asn) + 0.341731 tRNA(Asp) + 0.00758126 tRNA(Cys) + 0.12107 tRNA(Gln) + 0.34667 tRNA(Glu) + 0.333575 tRNA(Gly) + 0.0761572 tRNA(His) + 0.22135 tRNA(Ile) + 0.340467 tRNA(Leu) + 0.328751 tRNA(Lys) + 0.0582379 tRNA(Met) + 0.153808 tRNA(Phe) + 0.189187 tRNA(Pro) + 0.212964 tRNA(Ser) + 0.219857 tRNA(Thr) + 0.0326224 tRNA(Trp) + 0.117165 tRNA(Tyr) + 0.30394 tRNA(Val) + protein in the cytoplasm. protein pseudoreaction, no gene assigned.
- 0.748515 (1->3)-beta-D-glucan + 0.250092 (1->6)-beta-D-glucan + 0.361415 glycogen + 0.71094 mannan + 0.138276 trehalose -> carbohydrate in the cytoplasm. carbohydrate pseudoreaction, no gene assigned.
- 0.0445348 AMP + 0.0432762 CMP + 0.0445348 GMP + 0.0579921 UMP -> RNA in the cytoplasm. RNA pseudoreaction, no gene assigned.
- 0.0036 dAMP + 0.0024 dCMP + 0.0024 dGMP + 0.0036 dTMP -> DNA in the cytoplasm. DNA pseudoreaction, no gene assigned.
- 0.00019 CoA + 1e-05 FAD + 0.00265 NAD + 0.00015 NADH + 0.00057 NADP(+) + 0.0027 NADPH + 0.00099 riboflavin + 1.2e-06 TDP + 6.34e-05 THF + 1e-06 heme a -> cofactor in the cytoplasm. cofactor pseudoreaction, no gene assigned. added for BiomassUpdate (PR #174)
- 3.04e-05 iron(2+) + 0.00363 potassium + 0.00397 sodium + 0.02 sulphate + 0.00129 chloride + 0.00273 Mn(2+) + 0.000748 Zn(2+) + 0.000217 Ca(2+) + 0.00124254 Mg(2+) + 0.000659 Cu2(+) -> ion in the cytoplasm. ion pseudoreaction, no gene assigned. added for BiomassUpdate (PR #174)